One subsystem of bin8.mdl (vicru93/Community-scale-metabolic-modelling-in-AD), a genome-scale metabolic model of an organism or community that the file does not name: 22 reactions and 60 genes.
The model file names no subsystems; reactions are grouped by the subsystem or pathway that their identifiers have in BiGG, VMH, KEGG or MetaCyc, so a group may be only a fragment of its pathway.

1. ATP:L-aspartate 4-phosphotransferase, EC 2.7.2.4
   ATP + L-Aspartate <=> ADP + 4-Phospho-L-aspartate  (cytosol)
   Genes: bin8.fa_assembly.RAST.CDS.1304_mRNA and bin8.fa_assembly.RAST.CDS.1977 and bin8.fa_assembly.RAST.CDS.1304

2. L-Aspartate-4-semialdehyde:NADP+ oxidoreductase (phosphorylating), EC 1.2.1.11
   NADPH + H+ + 4-Phospho-L-aspartate => NADP + Phosphate + L-Aspartate4-semialdehyde  (cytosol)
   Genes: bin8.fa_assembly.RAST.CDS.1842_mRNA and bin8.fa_assembly.RAST.CDS.1421_mRNA and bin8.fa_assembly.RAST.CDS.1421 and bin8.fa_assembly.RAST.CDS.1842

3. L-Homoserine:NAD+ oxidoreductase, EC 1.1.1.3
   NAD + L-Homoserine <=> NADH + H+ + L-Aspartate4-semialdehyde  (cytosol)
   Genes: bin8.fa_assembly.RAST.CDS.1977 and bin8.fa_assembly.RAST.CDS.1305 and bin8.fa_assembly.RAST.CDS.1305_mRNA

4. L-Homoserine:NADP+ oxidoreductase, EC 1.1.1.3
   NADP + L-Homoserine <=> NADPH + H+ + L-Aspartate4-semialdehyde  (cytosol)
   Genes: bin8.fa_assembly.RAST.CDS.1977 and bin8.fa_assembly.RAST.CDS.1305 and bin8.fa_assembly.RAST.CDS.1305_mRNA

5. ATP:(R)-glycerate 3-phosphotransferase, EC 2.7.1.31
   ATP + Glycerate => ADP + H+ + 3-Phosphoglycerate  (cytosol)
   Genes: bin8.fa_assembly.RAST.CDS.2056 and bin8.fa_assembly.RAST.CDS.2056_mRNA and bin8.fa_assembly.RAST.CDS.1385 and bin8.fa_assembly.RAST.CDS.1385_mRNA

6. 3-Phospho-D-glycerate:NAD+ 2-oxidoreductase, EC 1.1.1.95
   NAD + 3-Phosphoglycerate <=> NADH + H+ + 3-Phosphonooxypyruvate  (cytosol)
   Genes: bin8.fa_assembly.RAST.CDS.1676_mRNA and bin8.fa_assembly.RAST.CDS.2126 and bin8.fa_assembly.RAST.CDS.1676 and bin8.fa_assembly.RAST.CDS.2126_mRNA

7. Sarcosine:oxygen oxidoreductase (demethylating), EC 1.5.3.1
   H2O + O2 + Sarcosine => H2O2 + Glycine + Formaldehyde  (cytosol)
   Genes: bin8.fa_assembly.RAST.CDS.2030_mRNA and bin8.fa_assembly.RAST.CDS.440 and bin8.fa_assembly.RAST.CDS.440_mRNA and bin8.fa_assembly.RAST.CDS.2030

8. 5,10-Methylenetetrahydrofolate:glycine hydroxymethyltransferase, EC 2.1.2.1
   H2O + Glycine + 5-10-Methylenetetrahydrofolate <=> L-Serine + Tetrahydrofolate  (cytosol)
   Genes: bin8.fa_assembly.RAST.CDS.1790_mRNA and bin8.fa_assembly.RAST.CDS.1790

9. L-serine ammonia-lyase, EC 4.3.1.17, 4.3.1.19
   L-Serine => NH3 + Pyruvate  (cytosol)
   Genes: bin8.fa_assembly.RAST.CDS.1727 or (bin8.fa_assembly.RAST.CDS.357_mRNA and bin8.fa_assembly.RAST.CDS.621 and bin8.fa_assembly.RAST.CDS.621_mRNA and bin8.fa_assembly.RAST.CDS.357 and bin8.fa_assembly.RAST.CDS.356_mRNA and bin8.fa_assembly.RAST.CDS.356)

10. S-aminomethyldihydrolipoylprotein:(6S)-tetrahydrofolate aminomethyltransferase (ammonia-forming), EC 2.1.2.10
   Tetrahydrofolate + S-Aminomethyldihydrolipoylprotein => NH3 + 5-10-Methylenetetrahydrofolate + Dihydrolipolprotein  (cytosol)
   Genes: bin8.fa_assembly.RAST.CDS.1355_mRNA and bin8.fa_assembly.RAST.CDS.219 and bin8.fa_assembly.RAST.CDS.218_mRNA and bin8.fa_assembly.RAST.CDS.218 and bin8.fa_assembly.RAST.CDS.219_mRNA and bin8.fa_assembly.RAST.CDS.1355

11. glycine:oxygen oxidoreductase (deaminating), EC 1.4.3.19, 1.4.3.2, 1.4.3.3
   H2O + O2 + Glycine => NH3 + H2O2 + Glyoxalate  (cytosol)
   Genes: bin8.fa_assembly.RAST.CDS.2028 and bin8.fa_assembly.RAST.CDS.2028_mRNA

12. glycine:lipoylprotein oxidoreductase (decarboxylating and acceptor-aminomethylating), EC 1.4.4.2
   Glycine + H+ + Lipoylprotein => CO2 + S-Aminomethyldihydrolipoylprotein  (cytosol)
   Genes: (bin8.fa_assembly.RAST.CDS.2007 and bin8.fa_assembly.RAST.CDS.2007_mRNA) or (bin8.fa_assembly.RAST.CDS.2008 and bin8.fa_assembly.RAST.CDS.217 and bin8.fa_assembly.RAST.CDS.217_mRNA and bin8.fa_assembly.RAST.CDS.2008_mRNA)

13. L-threonine acetaldehyde-lyase (glycine-forming), EC 4.1.2.5
   L-Threonine <=> Glycine + Acetaldehyde  (cytosol)
   Genes: bin8.fa_assembly.RAST.CDS.35 and bin8.fa_assembly.RAST.CDS.35_mRNA

14. L-Allothreonine acetaldehyde-lyase, EC 4.1.2.49, 4.1.2.5, 4.1.2.48
   L-Allothreonine <=> Glycine + Acetaldehyde  (cytosol)
   Genes: bin8.fa_assembly.RAST.CDS.35 and bin8.fa_assembly.RAST.CDS.35_mRNA

15. Acetyl-CoA:glycine C-acetyltransferase, EC 2.3.1.29
   Acetyl-CoA + Glycine => CoA + L-2-Amino-acetoacetate  (cytosol)
   Genes: bin8.fa_assembly.RAST.CDS.509_mRNA and bin8.fa_assembly.RAST.CDS.509

16. L-Threonine:NAD+ oxidoreductase, EC 1.1.1.103
   NAD + L-Threonine <=> NADH + H+ + L-2-Amino-acetoacetate  (cytosol)
   Genes: bin8.fa_assembly.RAST.CDS.508

17. Succinyl-CoA:glycine C-succinyl-transferase(decarboxylating), EC 2.3.1.37
   Glycine + H+ + Succinyl-CoA => CoA + CO2 + 5-Aminolevulinate  (cytosol)

18. O-phospho-L-homoserine phosphate-lyase (adding water;L-threonine-forming), EC 4.2.3.1, 4.2.99.2
   H2O + O-Phospho-L-homoserine => Phosphate + L-Threonine  (cytosol)
   Genes: bin8.fa_assembly.RAST.CDS.1746_mRNA and bin8.fa_assembly.RAST.CDS.718_mRNA and bin8.fa_assembly.RAST.CDS.1746 and bin8.fa_assembly.RAST.CDS.718

19. L-threonine ammonia-lyase (2-oxobutanoate-forming), EC 4.3.1.19
   L-Threonine => NH3 + 2-Oxobutyrate  (cytosol)
   Genes: bin8.fa_assembly.RAST.CDS.1727

20. choline dehydrogenase, EC 1.1.1.1
   NAD + Choline <=> NADH + H+ + Betaine aldehyde  (cytosol)
   Genes: bin8.fa_assembly.RAST.CDS.655_mRNA and bin8.fa_assembly.RAST.CDS.781 and bin8.fa_assembly.RAST.CDS.2066 and bin8.fa_assembly.RAST.CDS.780 and bin8.fa_assembly.RAST.CDS.781_mRNA and bin8.fa_assembly.RAST.CDS.655 and bin8.fa_assembly.RAST.CDS.780_mRNA

21. Trimethylaminoacetate:L-homosysteine S-methyltransferase, EC 2.1.1.5
   Homocysteine + BET => L-Methionine + Dimethylglycine  (cytosol)

22. S-Adenosyl-L-methionine:glycine N-methyltransferase, EC 2.1.1.20, 2.1.1.162, 2.1.1.156
   S-Adenosyl-homocysteine + H+ + Sarcosine => S-Adenosyl-L-methionine + Glycine  (cytosol)

Subsystem: Glycine, serine and threonine metabolism